Thiamine metabolism in Latilactobacillus sakei subsp. sakei LS25
Subsystem of Lactobacillus sakei subsp. sakei LS25 (Tjmoutinho/Lactobacillus), a genome-scale metabolic model of Latilactobacillus sakei subsp. sakei LS25. It holds 7 reactions and 8 genes.
The model file names no subsystems; reactions are grouped by the subsystem or pathway that their identifiers have in BiGG, VMH, KEGG or MetaCyc, so a group may be only a fragment of its pathway.

1. ATP:thiamine diphosphotransferase (rxn00440_c), EC 2.7.6.2
   ATP + Thiamin <-> AMP + TPP + H+  (cytosol)
   Genes: 1285582_._4_._peg_._714

2. ATP:thiamin-phosphate phosphotransferase (rxn00438_c), EC 2.7.4.16
   ATP + H+ + Thiamine phosphate <-> ADP + TPP  (cytosol)
   Genes: 1285582_._4_._peg_._963

3. Thiamin hydrolase (rxn01537_c), EC 3.5.99.2
   H2O + Thiamin -> H+ + Toxopyrimidine + 4-Methyl-5--2-hydroxyethyl-thiazole  (cytosol)
   Genes: 1285582_._4_._peg_._1164 or 1285582_._4_._peg_._461

4. ATP:4-amino-5-hydroxymethyl-2-methylpyrimidine 5-phosphotransferase (rxn02484_c), EC 2.7.1.49
   ATP + Toxopyrimidine <-> ADP + H+ + 4-Amino-5-phosphomethyl-2-methylpyrimidine  (cytosol)
   Genes: 1285582_._4_._peg_._1040 or 1285582_._4_._peg_._66

5. ATP:4-amino-2-methyl-5-phosphomethylpyrimidine phosphotransferase (rxn03108_c), EC 2.7.4.7
   ATP + H+ + 4-Amino-5-phosphomethyl-2-methylpyrimidine <-> ADP + 4-Amino-2-methyl-5-diphosphomethylpyrimidine  (cytosol)
   Genes: 1285582_._4_._peg_._1040 or 1285582_._4_._peg_._66

6. 2-methyl-4-amino-5-hydroxymethylpyrimidine-diphosphate:4-methyl-5-(2-phosphoethyl)-thiazole 2-methyl-4-aminopyridine-5-methenyltransferase (rxn02305_c), EC 2.5.1.3
   4-Methyl-5--2-phosphoethyl-thiazole + 4-Amino-2-methyl-5-diphosphomethylpyrimidine <-> PPi + Thiamine phosphate  (cytosol)
   Genes: 1285582_._4_._peg_._65

7. ATP:4-methyl-5-(2-hydroxyethyl)-thiazole 2-phosphotransferase (rxn03075_c), EC 2.7.1.50
   ATP + 4-Methyl-5--2-hydroxyethyl-thiazole <-> ADP + H+ + 4-Methyl-5--2-phosphoethyl-thiazole  (cytosol)
   Genes: 1285582_._4_._peg_._67

Genes: 1285582_._4_._peg_._65, 1285582_._4_._peg_._1040, 1285582_._4_._peg_._66, 1285582_._4_._peg_._714, 1285582_._4_._peg_._1164, 1285582_._4_._peg_._461, 1285582_._4_._peg_._67, 1285582_._4_._peg_._963